Cardiolipin Biosynthesis CL(a-13:0/i-15:0/i-20:0/a-25:0) (SMP0046479, PW047385)

Organism: Homo sapiens
Category: Disease

Description:
Cardiolipin (CL) is an important component of the inner mitochondrial membrane where it constitutes about 20% of the total lipid composition. It is essential for the optimal function of numerous enzymes that are involved in mitochondrial energy metabolism. (Wikipedia) Cardiolipin biosynthesis occurs mainly in the mitochondria, but there also exists an alternative synthesis route for CDP-diacylglycerol that takes place in the endoplasmic reticulum. This second route may supplement this pathway. All membrane-localized enzymes are coloured dark green in the image. First, dihydroxyacetone phosphate (or glycerone phosphate) from glycolysis is used by the cytosolic enzyme glycerol-3-phosphate dehydrogenase [NAD(+)] to synthesize sn-glycerol 3-phosphate. Second, the mitochondrial outer membrane enzyme glycerol-3-phosphate acyltransferase esterifies an acyl-group to the sn-1 position of sn-glycerol 3-phosphate to form 1-acyl-sn-glycerol 3-phosphate (lysophosphatidic acid or LPA). Third, the enzyme 1-acyl-sn-glycerol-3-phosphate acyltransferase converts LPA into phosphatidic acid (PA or 1,2-diacyl-sn-glycerol 3-phosphate) by esterifying an acyl-group to the sn-2 position of the glycerol backbone. PA is then transferred to the inner mitochondrial membrane to continue cardiolipin synthesis. Fourth, magnesium-dependent phosphatidate cytidylyltransferase catalyzes the conversion of PA into CDP-diacylglycerol. Fifth, CDP-diacylglycerol--glycerol-3-phosphate 3-phosphatidyltransferase synthesizes phosphatidylglycerophosphate (PGP). Sixth, phosphatidylglycerophosphatase and protein-tyrosine phosphatase dephosphorylates PGP to form phosphatidylglycerol (PG). Last, cardiolipin synthase catalyzes the synthesis of cardiolipin by transferring a phosphatidyl group from a second CDP-diacylglycerol to PG. It requires a divalent metal cation cofactor. Newly synthesized cardiolipins undergo remodeling, a process carried out by the enzyme tafazzin. A mutated tafazzin gene disrupts this post-synthetic remodeling and causes Barth syndrome (BTHS), an X-linked human disease (PMID: 16973164). BTHS patients seem to lack acyl specificity and consequently, many potential cardiolipin species can exist (PMID: 16226238).

Steps:
1. NADH + Dihydroxyacetone phosphate + Hydrogen Ion => NAD + Glycerol 3-phosphate; catalyst: Glycerol-3-phosphate dehydrogenase [NAD(+)], cytoplasmic (GPD1)
2. Anteisotridecanoyl-CoA + Glycerol 3-phosphate => Coenzyme A + LPA(a-13:0/0:0); catalyst: Glycerol-3-phosphate acyltransferase 1, mitochondrial (GPAM)
3. Isopentadecanoyl-CoA + LPA(a-13:0/0:0) => Coenzyme A + PA(a-13:0/i-15:0); catalyst: 1-acyl-sn-glycerol-3-phosphate acyltransferase epsilon (AGPAT5)
4. Cytidine triphosphate + PA(a-13:0/i-15:0) => CDP-DG(a-13:0/i-15:0) + Pyrophosphate; catalyst: Phosphatidate cytidylyltransferase 2 (CDS2); EC 2.7.7.41
5. CDP-DG(a-13:0/i-15:0) + Glycerol 3-phosphate => Cytidine monophosphate + PGP(a-13:0/i-15:0); catalyst: CDP-diacylglycerol--glycerol-3-phosphate 3-phosphatidyltransferase, mitochondrial (PGS1); EC 2.7.8.5
6. Water + PGP(a-13:0/i-15:0) => PG(a-13:0/i-15:0) + Phosphate; catalyst: Phosphatidylglycerophosphatase and protein-tyrosine phosphatase 1 (PTPMT1)
7. CDP-DG(i-20:0/a-25:0) + PG(a-13:0/i-15:0) => Cytidine monophosphate + CL(a-13:0/i-15:0/i-20:0/a-25:0); catalyst: Cardiolipin synthase (CRLS1)

Linked pathways:
Glycolysis via Dihydroxyacetone phosphate

Proteins:
Phosphatidate cytidylyltransferase 2 (CDS2, O95674); Cardiolipin synthase (CRLS1, Q9UJA2); CDP-diacylglycerol--glycerol-3-phosphate 3-phosphatidyltransferase, mitochondrial (PGS1, Q32NB8); Glycerol-3-phosphate acyltransferase 1, mitochondrial (GPAM, Q9HCL2); Glycerol-3-phosphate dehydrogenase [NAD(+)], cytoplasmic (GPD1, P21695); Phosphatidylglycerophosphatase and protein-tyrosine phosphatase 1 (PTPMT1, Q8WUK0); 1-acyl-sn-glycerol-3-phosphate acyltransferase epsilon (AGPAT5, Q9NUQ2)

Metabolites:
Anteisotridecanoyl-CoA; CDP-DG(a-13:0/i-15:0); CDP-DG(i-20:0/a-25:0); CL(a-13:0/i-15:0/i-20:0/a-25:0); Coenzyme A; Cytidine monophosphate; Cytidine triphosphate; Dihydroxyacetone phosphate; Glycerol 3-phosphate; Hydrogen Ion; Isopentadecanoyl-CoA; LPA(a-13:0/0:0); NAD; NADH; PA(a-13:0/i-15:0); PG(a-13:0/i-15:0); PGP(a-13:0/i-15:0); Phosphate; Pyrophosphate; Water

References:
PMID 16678169, PMID 21173190, PMID 22409430, PMID 18238778, PMID 16460752, PMID 24549054, PMID 7772607, PMID 14702039, PMID 17974005